Generated by homology with MetaCyc database (JunGeng/Microbiota-D3): pyrimidine deoxyribonucleotide phosphorylation
Organism: Bacteroides ovatus
3 reactions and 3 genes.

reaction | equation | compartment | EC | gene rule | PMID
dTDP kinase | ATP + dTDP -> ADP + dTTP | system | 2.7.4.6 | ndk [WP_004297255.1] or Bovatus_RS22720 [WP_004301902.1] | -
dCMP kinase | ATP + dCMP -> ADP + dCDP | system | 2.7.4.25, 2.7.4.14, 2.7.4.13 | cmk [WP_085931522.1] | -
dCDP kinase | ATP + dCDP -> ADP + dCTP | system | 2.7.4.6 | ndk [WP_004297255.1] or Bovatus_RS22720 [WP_004301902.1] | -

Genes: ndk, Bovatus_RS22720, cmk